Fructose and mannose metabolism - Leuconostoc mesenteroides KFRI-MG
KEGG pathway lmk00051
Organism: Leuconostoc mesenteroides KFRI-MG (Prokaryotes > Bacteria > Bacilli > Leuconostoc)
Genes are placed on KEGG's reference pathway by orthology. The organism may not use every step.
Class: Metabolism > Carbohydrate metabolism

Reactions:
- D-Fructose 6-phosphate <=> D-Mannose 6-phosphate. D-Mannose 6-phosphate <=> D-Fructose 6-phosphate (R00772, EC 5.3.1.8). Catalysed by mannose-6-phosphate isomerase: LMES_1536.
- D-Fructose => D-Fructose 6-phosphate. ATP + D-Fructose <=> ADP + D-Fructose 6-phosphate (R00760, EC 2.7.1.4). Catalysed by fructokinase: LMES_0234.
- D-Glyceraldehyde 3-phosphate <=> Glycerone phosphate (R01015, EC 5.3.1.1). Catalysed by triosephosphate isomerase (TIM): LMES_0185.
- D-Mannose => D-Mannose 6-phosphate. Protein N(pi)-phospho-L-histidine + D-Mannose <=> Protein histidine + D-Mannose 6-phosphate (R02630, EC 2.7.1.191). Catalysed by mannose PTS system EIIAB component: LMES_1535; mannose PTS system EIIC component: LMES_1053, LMES_1534; mannose PTS system EIID component: LMES_1533.
- alpha-D-Glucose <=> D-Fructose (R00878, EC 5.3.1.5). Catalysed by xylose isomerase: LMES_0102.
